Keratan sulfate degradation in Homo sapiens
Subsystem of blankName (saracardoso/Metabolic_Models), a genome-scale metabolic model of Homo sapiens. It holds 76 reactions and 13 genes.

1. MAR07373, EC 3.2.1.51
   H2O + keratan sulfate I => 6-deoxy-L-galactose + keratan sulfate I, degradation product 1  (extracellular)
   Genes: FUCA2 or FUCA1

2. MAR07375, EC 3.2.1.51
   H2O + keratan sulfate I => 6-deoxy-L-galactose + keratan sulfate I, degradation product 1  (lysosome)
   Genes: FUCA2 or FUCA1

3. MAR07376, EC 3.5.1.26
   H2O + keratan sulfate I, degradation product 1 => [protein]-L-asparagine + keratan sulfate I, degradation product 2  (lysosome)
   Genes: AGA

4. MAR07377, EC 3.2.1.96
   H2O + keratan sulfate I, degradation product 2 => keratan sulfate I, degradation product 3 + N-acetylglucosamine  (lysosome)
   Genes: ENGASE

5. MAR07378, EC 3.1.6.4, 3.2.1.18, 3.2.1.23, 3.4.16.5
   H2O + keratan sulfate I, degradation product 3 => keratan sulfate I, degradation product 4 + N-acetylneuraminate  (lysosome)
   Genes: CTSA and GALNS and GLB1 and NEU1

6. MAR07379, EC 3.1.6.4, 3.2.1.18, 3.2.1.23, 3.4.16.5
   H2O + keratan sulfate I, degradation product 4 => H+ + keratan sulfate I, degradation product 5 + sulfate  (lysosome)
   Genes: CTSA and GALNS and GLB1 and NEU1

7. MAR07380, EC 3.1.6.4, 3.2.1.18, 3.2.1.23, 3.4.16.5
   2 H2O + keratan sulfate I, degradation product 5 => 2 galactose + keratan sulfate I, degradation product 6  (lysosome)
   Genes: CTSA and GALNS and GLB1 and NEU1

8. MAR07381, EC 3.1.6.14
   H2O + keratan sulfate I, degradation product 6 => H+ + keratan sulfate I, degradation product 7 + sulfate  (lysosome)
   Genes: GNS

9. MAR07383, EC 3.2.1.52
   2 H2O + keratan sulfate I, degradation product 7 => keratan sulfate I, degradation product 8 + 2 N-acetylglucosamine  (lysosome)
   Genes: HEXB or HEXD or HEXA

10. MAR07384, EC 3.1.6.4, 3.2.1.18, 3.2.1.23, 3.4.16.5
   H2O + keratan sulfate I, degradation product 8 => galactose + keratan sulfate I, degradation product 9  (lysosome)
   Genes: CTSA and GALNS and GLB1 and NEU1

11. MAR07385, EC 3.1.6.14
   H2O + keratan sulfate I, degradation product 9 => H+ + keratan sulfate I, degradation product 10 + sulfate  (lysosome)
   Genes: GNS

12. MAR07386, EC 3.2.1.52
   H2O + keratan sulfate I, degradation product 10 => keratan sulfate I, degradation product 11 + N-acetylglucosamine  (lysosome)
   Genes: HEXB or HEXD or HEXA

13. MAR07388, EC 3.1.6.4, 3.2.1.18, 3.2.1.23, 3.4.16.5
   H2O + keratan sulfate I, degradation product 11 => galactose + keratan sulfate I, degradation product 12  (lysosome)
   Genes: CTSA and GALNS and GLB1 and NEU1

14. MAR07389, EC 3.1.6.14
   H2O + keratan sulfate I, degradation product 12 => H+ + keratan sulfate I, degradation product 13 + sulfate  (lysosome)
   Genes: GNS

15. MAR07390, EC 3.2.1.52
   H2O + keratan sulfate I, degradation product 13 => keratan sulfate I, degradation product 14 + N-acetylglucosamine  (lysosome)
   Genes: HEXB or HEXD or HEXA

16. MAR07392, EC 3.1.6.4, 3.2.1.18, 3.2.1.23, 3.4.16.5
   H2O + keratan sulfate I, degradation product 14 => galactose + keratan sulfate I, degradation product 15  (lysosome)
   Genes: CTSA and GALNS and GLB1 and NEU1

17. MAR07393, EC 3.1.6.14
   H2O + keratan sulfate I, degradation product 15 => H+ + keratan sulfate I, degradation product 16 + sulfate  (lysosome)
   Genes: GNS

18. MAR07394, EC 3.2.1.52
   H2O + keratan sulfate I, degradation product 16 => keratan sulfate I, degradation product 17 + N-acetylglucosamine  (lysosome)
   Genes: HEXB or HEXD or HEXA

19. MAR07396, EC 3.1.6.4, 3.2.1.18, 3.2.1.23, 3.4.16.5
   H2O + keratan sulfate I, degradation product 17 => galactose + keratan sulfate I, degradation product 18  (lysosome)
   Genes: CTSA and GALNS and GLB1 and NEU1

20. MAR07397, EC 3.1.6.14
   H2O + keratan sulfate I, degradation product 18 => H+ + keratan sulfate I, degradation product 19 + sulfate  (lysosome)
   Genes: GNS

21. MAR07399, EC 3.2.1.52
   H2O + keratan sulfate I, degradation product 19 => keratan sulfate I, degradation product 20 + N-acetylglucosamine  (lysosome)
   Genes: HEXB or HEXD or HEXA

22. MAR07400, EC 3.1.6.4, 3.2.1.18, 3.2.1.23, 3.4.16.5
   H2O + keratan sulfate I, degradation product 20 => galactose + keratan sulfate I, degradation product 21  (lysosome)
   Genes: CTSA and GALNS and GLB1 and NEU1

23. MAR07401, EC 3.1.6.14
   H2O + keratan sulfate I, degradation product 21 => H+ + keratan sulfate I, degradation product 22 + sulfate  (lysosome)
   Genes: GNS

24. MAR07402, EC 3.2.1.52
   H2O + keratan sulfate I, degradation product 22 => keratan sulfate I, degradation product 23 + N-acetylglucosamine  (lysosome)
   Genes: HEXB or HEXD or HEXA

25. MAR07404, EC 3.1.6.4, 3.2.1.18, 3.2.1.23, 3.4.16.5
   H2O + keratan sulfate I, degradation product 23 => galactose + keratan sulfate I, degradation product 24  (lysosome)
   Genes: CTSA and GALNS and GLB1 and NEU1

26. MAR07405, EC 3.1.6.14
   H2O + keratan sulfate I, degradation product 24 => H+ + keratan sulfate I, degradation product 25 + sulfate  (lysosome)
   Genes: GNS

27. MAR07406, EC 3.2.1.52
   H2O + keratan sulfate I, degradation product 25 => keratan sulfate I, degradation product 26 + N-acetylglucosamine  (lysosome)
   Genes: HEXB or HEXD or HEXA

28. MAR07408, EC 3.1.6.4, 3.2.1.18, 3.2.1.23, 3.4.16.5
   H2O + keratan sulfate I, degradation product 26 => galactose + keratan sulfate I, degradation product 27  (lysosome)
   Genes: CTSA and GALNS and GLB1 and NEU1

29. MAR07409, EC 3.1.6.14
   H2O + keratan sulfate I, degradation product 27 => H+ + keratan sulfate I, degradation product 28 + sulfate  (lysosome)
   Genes: GNS

30. MAR07410, EC 3.2.1.52
   H2O + keratan sulfate I, degradation product 28 => keratan sulfate I, degradation product 29 + N-acetylglucosamine  (lysosome)
   Genes: HEXB or HEXD or HEXA

31. MAR07412, EC 3.1.6.4, 3.2.1.18, 3.2.1.23, 3.4.16.5
   H2O + keratan sulfate I, degradation product 29 => galactose + keratan sulfate I, degradation product 30  (lysosome)
   Genes: CTSA and GALNS and GLB1 and NEU1

32. MAR07413, EC 3.1.6.14
   H2O + keratan sulfate I, degradation product 30 => H+ + keratan sulfate I, degradation product 31 + sulfate  (lysosome)
   Genes: GNS

33. MAR07414, EC 3.2.1.52
   H2O + keratan sulfate I, degradation product 31 => keratan sulfate I, degradation product 32 + N-acetylglucosamine  (lysosome)
   Genes: HEXB or HEXD or HEXA

34. MAR07416, EC 3.1.6.4, 3.2.1.18, 3.2.1.23, 3.4.16.5
   H2O + keratan sulfate I, degradation product 32 => galactose + keratan sulfate I, degradation product 33  (lysosome)
   Genes: CTSA and GALNS and GLB1 and NEU1

35. MAR07417, EC 3.1.6.14
   H2O + keratan sulfate I, degradation product 33 => H+ + keratan sulfate I, degradation product 34 + sulfate  (lysosome)
   Genes: GNS

36. MAR07419, EC 3.2.1.52
   H2O + keratan sulfate I, degradation product 34 => keratan sulfate I, degradation product 35 + N-acetylglucosamine  (lysosome)
   Genes: HEXB or HEXD or HEXA

37. MAR07420, EC 3.1.6.4, 3.2.1.18, 3.2.1.23, 3.4.16.5
   H2O + keratan sulfate I, degradation product 35 => galactose + keratan sulfate I, degradation product 36  (lysosome)
   Genes: CTSA and GALNS and GLB1 and NEU1

38. MAR07421, EC 3.1.6.14
   H2O + keratan sulfate I, degradation product 36 => H+ + keratan sulfate I, degradation product 37 + sulfate  (lysosome)
   Genes: GNS

39. MAR07422, EC 3.2.1.52
   H2O + keratan sulfate I, degradation product 37 => keratan sulfate I, degradation product 38 + N-acetylglucosamine  (lysosome)
   Genes: HEXB or HEXD or HEXA

40. MAR07424, EC 3.1.6.4, 3.2.1.18, 3.2.1.23, 3.4.16.5
   H2O + keratan sulfate I, degradation product 38 => galactose + keratan sulfate I, degradation product 39  (lysosome)
   Genes: CTSA and GALNS and GLB1 and NEU1

41. MAR07425, EC 3.2.1.52
   H2O + keratan sulfate I, degradation product 39 => keratan sulfate I, degradation product 40 + N-acetylglucosamine  (lysosome)
   Genes: HEXB or HEXD or HEXA

42. MAR07426, EC 3.1.6.4, 3.2.1.18, 3.2.1.23, 3.4.16.5
   H2O + keratan sulfate I, degradation product 40 => galactose + keratan sulfate I, degradation product 41  (lysosome)
   Genes: CTSA and GALNS and GLB1 and NEU1

43. MAR07427, EC 3.2.1.52
   H2O + keratan sulfate I, degradation product 41 => (alpha-D-mannosyl)2-beta-D-mannosyl-N-acetylglucosamine + N-acetylglucosamine  (lysosome)
   Genes: HEXB or HEXD or HEXA

44. MAR07423, EC 3.2.1.52
   2 H2O + keratan sulfate I, degradation product 36 => H+ + keratan sulfate I, degradation product 38 + N-acetylglucosamine + sulfate  (lysosome)
   Genes: HEXB or HEXD or HEXA

45. MAR07418, EC 3.2.1.52
   2 H2O + keratan sulfate I, degradation product 33 => H+ + keratan sulfate I, degradation product 35 + N-acetylglucosamine + sulfate  (lysosome)
   Genes: HEXB or HEXD or HEXA

46. MAR07415, EC 3.2.1.52
   2 H2O + keratan sulfate I, degradation product 30 => H+ + keratan sulfate I, degradation product 32 + N-acetylglucosamine + sulfate  (lysosome)
   Genes: HEXB or HEXD or HEXA

47. MAR07411, EC 3.2.1.52
   2 H2O + keratan sulfate I, degradation product 27 => H+ + keratan sulfate I, degradation product 29 + N-acetylglucosamine + sulfate  (lysosome)
   Genes: HEXB or HEXD or HEXA

48. MAR07407, EC 3.2.1.52
   2 H2O + keratan sulfate I, degradation product 24 => H+ + keratan sulfate I, degradation product 26 + N-acetylglucosamine + sulfate  (lysosome)
   Genes: HEXB or HEXD or HEXA

49. MAR07403, EC 3.2.1.52
   2 H2O + keratan sulfate I, degradation product 21 => H+ + keratan sulfate I, degradation product 23 + N-acetylglucosamine + sulfate  (lysosome)
   Genes: HEXB or HEXD or HEXA

50. MAR07398, EC 3.2.1.52
   2 H2O + keratan sulfate I, degradation product 18 => H+ + keratan sulfate I, degradation product 20 + N-acetylglucosamine + sulfate  (lysosome)
   Genes: HEXB or HEXD or HEXA

51. MAR07395, EC 3.2.1.52
   2 H2O + keratan sulfate I, degradation product 15 => H+ + keratan sulfate I, degradation product 17 + N-acetylglucosamine + sulfate  (lysosome)
   Genes: HEXB or HEXD or HEXA

52. MAR07391, EC 3.2.1.52
   2 H2O + keratan sulfate I, degradation product 12 => H+ + keratan sulfate I, degradation product 14 + N-acetylglucosamine + sulfate  (lysosome)
   Genes: HEXB or HEXD or HEXA

53. MAR07387, EC 3.2.1.52
   2 H2O + keratan sulfate I, degradation product 9 => H+ + keratan sulfate I, degradation product 11 + N-acetylglucosamine + sulfate  (lysosome)
   Genes: HEXB or HEXD or HEXA

54. MAR07382, EC 3.2.1.52
   3 H2O + keratan sulfate I, degradation product 6 => H+ + keratan sulfate I, degradation product 8 + 2 N-acetylglucosamine + sulfate  (lysosome)
   Genes: HEXB or HEXD or HEXA

55. MAR07455, EC 3.1.6.4, 3.2.1.18, 3.2.1.23, 3.4.16.5
   H2O + keratan sulfate II (core 2-linked) => keratan sulfate II (core 2-linked), degradation product 1 + N-acetylneuraminate  (lysosome)
   Genes: CTSA and GALNS and GLB1 and NEU1

56. MAR07456, EC 3.1.6.4, 3.2.1.18, 3.2.1.23, 3.4.16.5
   H2O + keratan sulfate II (core 2-linked), degradation product 1 => H+ + keratan sulfate II (core 2-linked), degradation product 2 + sulfate  (lysosome)
   Genes: CTSA and GALNS and GLB1 and NEU1

57. MAR07457, EC 3.1.6.4, 3.2.1.18, 3.2.1.23, 3.4.16.5
   2 H2O + keratan sulfate II (core 2-linked), degradation product 2 => 2 galactose + keratan sulfate II (core 2-linked), degradation product 3  (lysosome)
   Genes: CTSA and GALNS and GLB1 and NEU1

58. MAR07458, EC 3.1.6.14
   H2O + keratan sulfate II (core 2-linked), degradation product 3 => H+ + keratan sulfate II (core 2-linked), degradation product 4 + sulfate  (lysosome)
   Genes: GNS

59. MAR07460, EC 3.2.1.52
   H2O + keratan sulfate II (core 2-linked), degradation product 4 => keratan sulfate II (core 2-linked), degradation product 5 + N-acetylglucosamine  (lysosome)
   Genes: HEXB or HEXD or HEXA

60. MAR07461, EC 3.1.6.4, 3.2.1.18, 3.2.1.23, 3.4.16.5
   H2O + keratan sulfate II (core 2-linked), degradation product 5 => galactose + keratan sulfate II (core 2-linked), degradation product 6  (lysosome)
   Genes: CTSA and GALNS and GLB1 and NEU1

61. MAR07462, EC 3.2.1.52
   2 H2O + keratan sulfate II (core 2-linked), degradation product 6 => H+ + keratan sulfate II (core 2-linked), degradation product 8 + N-acetylglucosamine + sulfate  (lysosome)
   Genes: HEXB or HEXD or HEXA

62. MAR07465, EC 3.1.6.4, 3.2.1.18, 3.2.1.23, 3.4.16.5
   H2O + keratan sulfate II (core 2-linked), degradation product 8 => galactose + keratan sulfate II (core 2-linked), degradation product 9  (lysosome)
   Genes: CTSA and GALNS and GLB1 and NEU1

63. MAR07466, EC 3.2.1.52
   H2O + keratan sulfate II (core 2-linked), degradation product 9 => F1alpha + N-acetylglucosamine  (lysosome)
   Genes: HEXB or HEXD or HEXA

64. MAR07467, EC 3.1.6.4, 3.2.1.18, 3.2.1.23, 3.4.16.5
   F1alpha + H2O => core 6 + galactose  (lysosome)
   Genes: CTSA and GALNS and GLB1 and NEU1

65. MAR07468
   core 6 + H2O => N-acetylglucosamine + Tn-antigen  (lysosome)

66. MAR07469, EC 3.2.1.49
   H+ + Tn-antigen + UDP => [protein]-L-serine + UDP-N-acetyl-D-galactosamine  (lysosome)
   Genes: NAGA

67. N-Acetylgalactosaminidase, Alpha-, EC 3.2.1.49
   H+ + Tn-antigen + UDP => UDP-N-acetyl-D-galactosamine + Protein-Linked Serine Or Threonine Residue (O-Glycosylation Site)  (lysosome)
   Genes: NAGA
   Evidence: PMID 2174888, 2551294

68. MAR07463, EC 3.1.6.14
   H2O + keratan sulfate II (core 2-linked), degradation product 6 => H+ + keratan sulfate II (core 2-linked), degradation product 7 + sulfate  (lysosome)
   Genes: GNS

69. MAR07464, EC 3.2.1.52
   H2O + keratan sulfate II (core 2-linked), degradation product 7 => keratan sulfate II (core 2-linked), degradation product 8 + N-acetylglucosamine  (lysosome)
   Genes: HEXB or HEXD or HEXA

70. MAR07459, EC 3.2.1.52
   2 H2O + keratan sulfate II (core 2-linked), degradation product 3 => H+ + keratan sulfate II (core 2-linked), degradation product 5 + N-acetylglucosamine + sulfate  (lysosome)
   Genes: HEXB or HEXD or HEXA

71. MAR07484, EC 3.1.6.4, 3.2.1.18, 3.2.1.23, 3.4.16.5
   H2O + keratan sulfate II (core 4-linked) => keratan sulfate II (core 4-linked), degradation product 1 + N-acetylneuraminate  (lysosome)
   Genes: CTSA and GALNS and GLB1 and NEU1

72. MAR07485, EC 3.1.6.4, 3.2.1.18, 3.2.1.23, 3.4.16.5
   H2O + keratan sulfate II (core 4-linked), degradation product 1 => H+ + keratan sulfate II (core 4-linked), degradation product 2 + sulfate  (lysosome)
   Genes: CTSA and GALNS and GLB1 and NEU1

73. MAR07486, EC 3.1.6.4, 3.2.1.18, 3.2.1.23, 3.4.16.5
   2 H2O + keratan sulfate II (core 4-linked), degradation product 2 => 2 galactose + keratan sulfate II (core 4-linked), degradation product 3  (lysosome)
   Genes: CTSA and GALNS and GLB1 and NEU1

74. MAR07487, EC 3.1.6.14
   H2O + keratan sulfate II (core 4-linked), degradation product 3 => H+ + keratan sulfate II (core 4-linked), degradation product 4 + sulfate  (lysosome)
   Genes: GNS

75. MAR07489, EC 3.2.1.52
   2 H2O + keratan sulfate II (core 4-linked), degradation product 4 => keratan sulfate II (core 2-linked), degradation product 5 + 2 N-acetylglucosamine  (lysosome)
   Genes: HEXB or HEXD or HEXA

76. MAR07488, EC 3.2.1.52
   3 H2O + keratan sulfate II (core 4-linked), degradation product 3 => H+ + keratan sulfate II (core 2-linked), degradation product 5 + 2 N-acetylglucosamine + sulfate  (lysosome)
   Genes: HEXB or HEXD or HEXA